AGORA2 Blautia nov ERR2221279, a genome-scale metabolic model of Blautia nov ERR2221279: subsystems with one or two reactions

Carbon fixation pathways in prokaryotes
- 3-hydroxypropanoyl-CoA(4-) <=> H2O + acryloyl-CoA(4-) in the cytosol. 3-Hydroxypropionyl-CoA hydro-lyase, encoded by ERR2221279.contigs.RAST.CDS.3791 or ERR2221279.contigs.RAST.CDS.906 or ERR2221279.contigs.RAST.CDS.2938 or ERR2221279.contigs.RAST.CDS.810 or ERR2221279.contigs.RAST.CDS.4098.

Aminobenzoate degradation
- 4-nitrophenyl phosphate(2-) + H2O => H+ + phosphate + 4-Hydroxynitrobenzene, p-Nitrophenol in the cytosol. 4-Nitrophenyl phosphate phosphohydrolase (EC 3.1.3.1, 3.1.3.2, 3.1.3.41), encoded by ERR2221279.contigs.RAST.CDS.3882.

Butanoate metabolism
- crotonoyl-CoA(4-) + H+ + NADH <=> Butanoyl-CoA + NAD+ in the cytosol. acyl-CoA dehydrogenase (butanoyl-CoA) (EC 1.3.8.1), encoded by ERR2221279.contigs.RAST.CDS.1522 or ERR2221279.contigs.RAST.CDS.1836 or ERR2221279.contigs.RAST.CDS.794 or ERR2221279.contigs.RAST.CDS.3347.

Phosphonate and phosphinate metabolism
- (2-Aminoethyl)phosphonate + Pyruvate => L-alanine + Phosphonoacetaldehyde in the cytosol. 2 aminoethylphosphonate pyruvate transaminase (EC 2.6.1.37), encoded by ERR2221279.contigs.RAST.CDS.3186.

Biotin metabolism
- Holocarboxylase (biotin covalent bound to Lys residue of apoC) + ATP + Bicarbonate => ADP + Carboxybiotin-carboxyl-carrier protein + H+ + phosphate in the cytosol. biotin-carboxyl-carrier-protein:carbon-dioxide ligase (ADP-forming), encoded by (ERR2221279.contigs.RAST.CDS.3549 or ERR2221279.contigs.RAST.CDS.2796 or ERR2221279.contigs.RAST.CDS.1841 or ERR2221279.contigs.RAST.CDS.4350) and unknown gene and (ERR2221279.contigs.RAST.CDS.4351 or ERR2221279.contigs.RAST.CDS.3547 or ERR2221279.contigs.RAST.CDS.1681) and (ERR2221279.contigs.RAST.CDS.4664 or ERR2221279.contigs.RAST.CDS.3765).

Benzoate degradation
- 2-Carboxy-2,5-dihydro-5-oxofuran-2-acetate + H+ => 5-Oxo-4,5-dihydrofuran-2-acetate + CO2 in the cytosol. 4-carboxymuconolactone decarboxylase (EC 4.1.1.44), encoded by ERR2221279.contigs.RAST.CDS.5199.
- cis,cis-Muconate + H+ <=> mucolactone in the cytosol. muconate cycloisomerase (EC 5.5.1.1), encoded by ERR2221279.contigs.RAST.CDS.4225.

Others
- NG,NG-Dimethyl-L-arginine + H2O <=> L-citrulline + Dimethylamine in the cytosol. NG,NG-Dimethyl-L-arginine dimethylamidohydrolase (EC 3.5.3.18), encoded by ERR2221279.contigs.RAST.CDS.2044.
- H2O + Peptide-L-methionine + Oxidized thioredoxin <=> Peptide-L-methionine (R)-S-oxide + Reduced thioredoxin in the cytosol. Peptide-methionine thioredoxin-disulfide S-oxidoreductase, encoded by ERR2221279.contigs.RAST.CDS.1531.

Nucleotide sugar metabolism
- dTTP + D-Glucose 1-phosphate + H+ => dTDP-glucose(2-) + Diphosphate in the cytosol. Glucose-1-Phosphate Thymidylyltransferase (EC 2.7.7.24), encoded by ERR2221279.contigs.RAST.CDS.4889 or ERR2221279.contigs.RAST.CDS.2406.
- dTDP-glucose(2-) => dTDP-4-dehydro-6-deoxy-alpha-D-glucose(2-) + H2O in the cytosol. DTDPglucose 4, 6-Dehydratase (EC 4.2.1.46), encoded by ERR2221279.contigs.RAST.CDS.4897.

Lipopolysaccharide biosynthesis
- phosphate + Sucrose <=> D-Fructose + D-Glucose 1-phosphate in the cytosol. Glucosyltransferase IV, reversible (EC 2.4.1.-), encoded by ERR2221279.contigs.RAST.CDS.5769.
- dTDP-4-dehydro-6-deoxy-L-mannose(2-) + H+ + NADPH <=> dTDP-L-rhamnose + NADP+ in the cytosol. dTDP-4-dehydrorhamnose reductase, reversible (EC 1.1.1.133), encoded by ERR2221279.contigs.RAST.CDS.2405 or ERR2221279.contigs.RAST.CDS.4882.

tRNA Charging
- L-Glutamyl-tRNA(Glu) + H+ + NADPH => L-Glutamate 1-semialdehyde + NADP+ + tRNA (Glu) in the cytosol. glutamyl-tRNA reductase (EC 1.2.1.70), encoded by ERR2221279.contigs.RAST.CDS.4245.
- ATP + L-glutamate + tRNA (Glu) => AMP + L-Glutamyl-tRNA(Glu) + Diphosphate in the cytosol. Glutamyl-tRNA synthetase (EC 6.1.1.17), encoded by ERR2221279.contigs.RAST.CDS.940 or ERR2221279.contigs.RAST.CDS.4458.

Tetrahydrobiopterin metabolism
- GTP + H2O => 7,8-dihydroneopterin 3-triphosphate(4-) + Formate + H+ in the cytosol. GTP Cyclohydrolase I (EC 3.5.4.16), encoded by ERR2221279.contigs.RAST.CDS.1113.

Miscellaneous
- CO2 + H2O <=> H+ + Bicarbonate in the cytosol. Carboxylic Acid Dissociation (EC 4.2.1.1), no gene assigned.

Squalene and cholesterol synthesis
- Isopentenyl diphosphate <=> Dimethylallyl diphosphate in the cytosol. Isopentenyl-Diphosphate D-Isomerase (EC 5.3.3.2), encoded by ERR2221279.contigs.RAST.CDS.5016.

Aminophosphonate metabolism
- H2O + Phosphonoacetaldehyde => Acetaldehyde + phosphate in the cytosol. phosphonoacetaldehyde hydrolase (EC 3.11.1.1), encoded by ERR2221279.contigs.RAST.CDS.3185.

Oxidative phosphorylation
- H2O + Diphosphate => H+ + 2 phosphate in the cytosol. Inorganic Diphosphatase (EC 3.6.1.1), encoded by ERR2221279.contigs.RAST.CDS.448 or ERR2221279.contigs.RAST.CDS.2664.

Selenoamino acid metabolism
- ATP + H2O + Selenide => AMP + phosphate + Selenophosphate in the cytosol. Selenophosphate Synthase (EC 2.7.9.3), encoded by ERR2221279.contigs.RAST.CDS.3101 or ERR2221279.contigs.RAST.CDS.1933.

ROS detoxification
- Hydrogen peroxide + Reduced thioredoxin => 2 H2O + Oxidized thioredoxin in the cytosol. hydrogen peroxide reductase (thioredoxin) (EC 1.11.1.7), encoded by ERR2221279.contigs.RAST.CDS.628 or ERR2221279.contigs.RAST.CDS.3440 or ERR2221279.contigs.RAST.CDS.4346.

Sulfur metabolism
- H+ + NADPH + Oxidized thioredoxin <=> NADP+ + Reduced thioredoxin in the cytosol. Thioredoxin reductase (EC 1.8.1.9), encoded by ERR2221279.contigs.RAST.CDS.4347 or ERR2221279.contigs.RAST.CDS.4275 or ERR2221279.contigs.RAST.CDS.1533 or ERR2221279.contigs.RAST.CDS.3608.